529507.6 (emmamglass/ProbioticsAndWomensHealth): Riboflavin metabolism
Organism: Proteus mirabilis HI4320
10 reactions and 14 genes.
The model file names no subsystems; reactions are grouped by the subsystem or pathway that their identifiers have in BiGG, VMH, KEGG or MetaCyc, so a group may be only a fragment of its pathway.
Gene identifiers with a prefix, such as bmet:BMMGA3_09445, appear to be sequence matches in KEGG and can belong to other species.

1. 5-amino-6-(5-phosphoribitylamino)uracil phosphatase, EC 3.1.3.-, 3.1.3.104
   5-Amino-6--5-phosphoribitylaminouracil + H2O => Phosphate + 4--1-D-Ribitylamino-5-aminouracil  (cytosol)
   Genes: bmet:BMMGA3_09445 or fpei:C4N17_02790 or pmr:PMI3339 or pnp:IJ22_02920

2. 5-amino-6-(D-ribitylamino)uracil butanedionetransferase, EC 2.5.1.78
   3-4-dihydroxy-2-butanone4-phosphate + 4--1-D-Ribitylamino-5-aminouracil => 2 H2O + Phosphate + H+ + 6-7-Dimethyl-8--1-D-ribityllumazine  (cytosol)
   Genes: pmr:PMI0082

3. 6,7-Dimethyl-8-(1-D-ribityl)lumazine:6,7-dimethyl-8-(1-D-ribityl), EC 2.5.1.9
   2 6-7-Dimethyl-8--1-D-ribityllumazine + H+ => Riboflavin + 4--1-D-Ribitylamino-5-aminouracil  (cytosol)
   Genes: pmr:PMI1403

4. ATP:riboflavin 5'-phosphotransferase, EC 2.7.1.26
   ATP + Riboflavin <=> ADP + FMN  (cytosol)
   Genes: sbr:SY1_23010 or pmr:PMI0014

5. Fmn Hydrolase, EC 3.1.3.-, 3.1.3.102, 3.1.3.2
   FMN + H2O => Riboflavin + Phosphate + H+  (cytosol)
   Genes: pmr:PMI0729 or rpne:NCTC8284_03685 or pmr:PMI3339

6. ATP:FMN adenylyltransferase, EC 2.7.7.2
   ATP + FMN => PPi + FAD  (cytosol)
   Genes: sbr:SY1_23010 or pmr:PMI0014

7. GTP 7,8-8,9-dihydrolase (diphosphate-forming), EC 3.5.4.25
   GTP + 3 H2O => PPi + Formate + 2,5-Diamino-6-(5'-phosphoribosylamino)-4-pyrimidineone + 3 H+  (cytosol)
   Genes: pmr:PMI1317 or arn:CGK93_10245

8. 2,5-Diamino-6-hydroxy-4-(5-phosphoribosylamino)-pyrimidine 2-aminohydrolase, EC 3.5.4.26
   H2O + H+ + 2,5-Diamino-6-(5'-phosphoribosylamino)-4-pyrimidineone => 5-Amino-6--5-phosphoribosylaminouracil + NH3  (cytosol)
   Genes: pmr:PMI0081

9. 5-Amino-6-(5-Phosphoribitylamino)Uracil:Nadp+ 1'-Oxidoreductase, EC 1.1.1.193
   NADP + 5-Amino-6--5-phosphoribitylaminouracil <=> NADPH + H+ + 5-Amino-6--5-phosphoribosylaminouracil  (cytosol)
   Genes: pmr:PMI0081

10. 3,4-Dihydroxy-2-butanone 4-phosphate synthase, EC 4.1.99.12
   D-Ribulose5-phosphate => Formate + H+ + 3-4-dihydroxy-2-butanone4-phosphate  (cytosol)
   Genes: pmr:PMI2353

Genes: bmet:BMMGA3_09445, fpei:C4N17_02790, pmr:PMI3339, pnp:IJ22_02920, pmr:PMI0729, rpne:NCTC8284_03685, pmr:PMI1317, arn:CGK93_10245, pmr:PMI0081, sbr:SY1_23010, pmr:PMI0014, pmr:PMI1403, pmr:PMI0082, pmr:PMI2353